E_coli_CFT073 (behzadk/ParaGEM): Transport, Inner Membrane (part 1 of 2)
Organism: an organism or community that the file does not name
311 reactions and 287 genes.
The model file names no subsystems; reactions are grouped by the subsystem or pathway that their identifiers have in BiGG, VMH, KEGG or MetaCyc, so a group may be only a fragment of its pathway.

- 1,2-Diacyl-sn-glycerol (dihexadec-9-enoyl, n-C16:1) [periplasm] => 1,2-Diacyl-sn-glycerol (dihexadec-9-enoyl, n-C16:1) [cytosol]. 1,2 diacylglycerol transport via flipping (periplasm to cytoplasm, n-C16:1), no gene assigned.
- 1,2-Diacyl-sn-glycerol (dioctadec-11-enoyl, n-C18:1) [periplasm] => 1,2-Diacyl-sn-glycerol (dioctadec-11-enoyl, n-C18:1) [cytosol]. 1,2 diacylglycerol transport via flipping (periplasm to cytoplasm, n-C18:1), no gene assigned.
- (R)-Propane-1,2-diol [periplasm] <=> (R)-Propane-1,2-diol [cytosol]. (R)-Propane-1,2-diol facilitated transport (periplasm), no gene assigned.
- (S)-Propane-1,2-diol [periplasm] <=> (S)-Propane-1,2-diol [cytosol]. (S)-Propane-1,2-diol facilitated transport (periplasm), no gene assigned.
- ATP [cytosol] + H2O [cytosol] + 1,4-alpha-D-glucan [periplasm] => 1,4-alpha-D-glucan [cytosol] + ADP [cytosol] + H+ [cytosol] + Phosphate [cytosol]. 1,4-alpha-D-glucan transport via ABC system (periplasm), encoded by AAN83428_1 and AAN83429_1 and AAN83430_1 and AAN83431_1.
- 2,3-diaminopropionate [periplasm] + H+ [periplasm] => 2,3-diaminopropionate [cytosol] + H+ [cytosol]. 2,3-diaminopropionate transport in via proton symport, no gene assigned.
- 2-dodecanoyl-sn-glycerol 3-phosphate [periplasm] => 2-dodecanoyl-sn-glycerol 3-phosphate [cytosol]. 2-Acyl-sn-glycero-3-phosphatidate (n-C12:0) transporter via facilitated diffusion (periplasm), encoded by AAN81875_1.
- 2-tetradecanoyl-sn-glycerol 3-phosphate [periplasm] => 2-tetradecanoyl-sn-glycerol 3-phosphate [cytosol]. 2-Acyl-sn-glycero-3-phosphatidate (n-C14:0) transporter via facilitated diffusion (periplasm), encoded by AAN81875_1.
- 2-tetradec-7-enoyl-sn-glycerol 3-phosphate [periplasm] => 2-tetradec-7-enoyl-sn-glycerol 3-phosphate [cytosol]. 2-Acyl-sn-glycero-3-phosphatidate (n-C14:1) transporter via facilitated diffusion (periplasm), encoded by AAN81875_1.
- 2-hexadecanoyl-sn-glycerol 3-phosphate [periplasm] => 2-hexadecanoyl-sn-glycerol 3-phosphate [cytosol]. 2-Acyl-sn-glycero-3-phosphatidate (n-C16:0) transporter via facilitated diffusion (periplasm), encoded by AAN81875_1.
- 2-hexadec-9-enoyl-sn-glycerol 3-phosphate [periplasm] => 2-hexadec-9-enoyl-sn-glycerol 3-phosphate [cytosol]. 2-Acyl-sn-glycero-3-phosphatidate (n-C16:1) transporter via facilitated diffusion (periplasm), encoded by AAN81875_1.
- 2-octadecanoyl-sn-glycerol 3-phosphate [periplasm] => 2-octadecanoyl-sn-glycerol 3-phosphate [cytosol]. 2-Acyl-sn-glycero-3-phosphatidate (n-C18:0) transporter via facilitated diffusion (periplasm), encoded by AAN81875_1.
- 2-octadec-11-enoyl-sn-glycerol 3-phosphate [periplasm] => 2-octadec-11-enoyl-sn-glycerol 3-phosphate [cytosol]. 2-Acyl-sn-glycero-3-phosphatidate (n-C18:1) transporter via facilitated diffusion (periplasm), encoded by AAN81875_1.
- 2-Acyl-sn-glycero-3-phosphoethanolamine (n-C12:0) [periplasm] => 2-Acyl-sn-glycero-3-phosphoethanolamine (n-C12:0) [cytosol]. 2-Acyl-sn-glycero-3-phosphoethanolamine (n-C12:0) transporter via facilitated diffusion (periplasm), encoded by AAN81875_1.
- 2-Acyl-sn-glycero-3-phosphoethanolamine (n-C14:0) [periplasm] => 2-Acyl-sn-glycero-3-phosphoethanolamine (n-C14:0) [cytosol]. 2-Acyl-sn-glycero-3-phosphoethanolamine (n-C14:0) transporter via facilitated diffusion (periplasm), encoded by AAN81875_1.
- 2-Acyl-sn-glycero-3-phosphoethanolamine (n-C14:1) [periplasm] => 2-Acyl-sn-glycero-3-phosphoethanolamine (n-C14:1) [cytosol]. 2-Acyl-sn-glycero-3-phosphoethanolamine (n-C14:1) transporter via facilitated diffusion (periplasm), encoded by AAN81875_1.
- 2-Acyl-sn-glycero-3-phosphoethanolamine (n-C16:0) [periplasm] => 2-Acyl-sn-glycero-3-phosphoethanolamine (n-C16:0) [cytosol]. 2-Acyl-sn-glycero-3-phosphoethanolamine (n-C16:0) transporter via facilitated diffusion (periplasm), encoded by AAN81875_1.
- 2-Acyl-sn-glycero-3-phosphoethanolamine (n-C16:1) [periplasm] => 2-Acyl-sn-glycero-3-phosphoethanolamine (n-C16:1) [cytosol]. 2-Acyl-sn-glycero-3-phosphoethanolamine (n-C16:1) transporter via facilitated diffusion (periplasm), encoded by AAN81875_1.
- 2-Acyl-sn-glycero-3-phosphoethanolamine (n-C18:0) [periplasm] => 2-Acyl-sn-glycero-3-phosphoethanolamine (n-C18:0) [cytosol]. 2-Acyl-sn-glycero-3-phosphoethanolamine (n-C18:0) transporter via facilitated diffusion (periplasm), encoded by AAN81875_1.
- 2-Acyl-sn-glycero-3-phosphoethanolamine (n-C18:1) [periplasm] => 2-Acyl-sn-glycero-3-phosphoethanolamine (n-C18:1) [cytosol]. 2-Acyl-sn-glycero-3-phosphoethanolamine (n-C18:1) transporter via facilitated diffusion (periplasm), encoded by AAN81875_1.
- 2-Acyl-sn-glycero-3-phosphoglycerol (n-C12:0) [periplasm] => 2-Acyl-sn-glycero-3-phosphoglycerol (n-C12:0) [cytosol]. 2-Acyl-sn-glycero-3-phosphoglycerol (n-C12:0) transporter via facilitated diffusion (periplasm), encoded by AAN81875_1.
- 2-Acyl-sn-glycero-3-phosphoglycerol (n-C14:0) [periplasm] => 2-Acyl-sn-glycero-3-phosphoglycerol (n-C14:0) [cytosol]. 2-Acyl-sn-glycero-3-phosphoglycerol (n-C14:0) transporter via facilitated diffusion (periplasm), encoded by AAN81875_1.
- 2-Acyl-sn-glycero-3-phosphoglycerol (n-C14:1) [periplasm] => 2-Acyl-sn-glycero-3-phosphoglycerol (n-C14:1) [cytosol]. 2-Acyl-sn-glycero-3-phosphoglycerol (n-C14:1) transporter via facilitated diffusion (periplasm), encoded by AAN81875_1.
- 2-Acyl-sn-glycero-3-phosphoglycerol (n-C16:0) [periplasm] => 2-Acyl-sn-glycero-3-phosphoglycerol (n-C16:0) [cytosol]. 2-Acyl-sn-glycero-3-phosphoglycerol (n-C16:0) transporter via facilitated diffusion (periplasm), encoded by AAN81875_1.
- 2-Acyl-sn-glycero-3-phosphoglycerol (n-C16:1) [periplasm] => 2-Acyl-sn-glycero-3-phosphoglycerol (n-C16:1) [cytosol]. 2-Acyl-sn-glycero-3-phosphoglycerol (n-C16:1) transporter via facilitated diffusion (periplasm), encoded by AAN81875_1.
- 2-Acyl-sn-glycero-3-phosphoglycerol (n-C18:0) [periplasm] => 2-Acyl-sn-glycero-3-phosphoglycerol (n-C18:0) [cytosol]. 2-Acyl-sn-glycero-3-phosphoglycerol (n-C18:0) transporter via facilitated diffusion (periplasm), encoded by AAN81875_1.
- 2-Acyl-sn-glycero-3-phosphoglycerol (n-C18:1) [periplasm] => 2-Acyl-sn-glycero-3-phosphoglycerol (n-C18:1) [cytosol]. 2-Acyl-sn-glycero-3-phosphoglycerol (n-C18:1) transporter via facilitated diffusion (periplasm), encoded by AAN81875_1.
- Phosphate [cytosol] + D-Glycerate 2-phosphate [periplasm] => D-Glycerate 2-phosphate [cytosol] + Phosphate [periplasm]. D Glycerate 2 phosphate phosphate antiporter periplasm, encoded by AAN83623_1.
- 3-Hydroxypropanoate [cytosol] + H+ [cytosol] => 3-Hydroxypropanoate [periplasm] + H+ [periplasm]. 3-hydroxypropionate transport via proton symport (periplasm), no gene assigned.
- Phosphate [cytosol] + 3-Phospho-D-glycerate [periplasm] => 3-Phospho-D-glycerate [cytosol] + Phosphate [periplasm]. 3 Phospho D glycerate phosphate antiporter periplasm, encoded by AAN83623_1.
- H+ [periplasm] + 4-Hydroxyphenylacetate [periplasm] => H+ [cytosol] + 4-Hydroxyphenylacetate [cytosol]. 4 hydroxyphenylacetate transport in via proton symport periplasm, encoded by AAN81084_1 or AAN81242_1 or AAN83349_1.
- H+ [periplasm] + 4-Hydroxy-L-threonine [periplasm] <=> 4-Hydroxy-L-threonine [cytosol] + H+ [cytosol]. 4-hydroxy-L-threonine transport, encoded by AAN82315_1.
- 5-Dehydro-D-gluconate [periplasm] + H+ [periplasm] <=> 5-Dehydro-D-gluconate [cytosol] + H+ [cytosol]. 5-Dehydro-D-gluconate transport via proton symport, reversible (periplasm), encoded by AAN83788_1.
- 5-Methylthio-D-ribose [cytosol] + H+ [cytosol] => 5-Methylthio-D-ribose [periplasm] + H+ [periplasm]. 5-Methylthio-D-ribose transport via proton symport (periplasm), no gene assigned.
- Acetoacetate [periplasm] + H+ [periplasm] <=> Acetoacetate [cytosol] + H+ [cytosol]. Acetoacetate transport via proton symport  (periplasm), encoded by AAN81220_1.
- Acetaldehyde [periplasm] <=> Acetaldehyde [cytosol]. Acetaldehyde reversible transport (periplasm), spontaneous (no gene).
- N-Acetylneuraminate [periplasm] + H+ [periplasm] => N-Acetylneuraminate [cytosol] + H+ [cytosol]. N-acetylneuraminate proton symport (periplasm), encoded by AAN82085_1 or AAN82418_1.
- Cis-Aconitate [periplasm] => Cis-Aconitate [cytosol]. Cisaconitate transport periplasm, no gene assigned.
- O-Acetyl-L-serine [cytosol] => O-Acetyl-L-serine [periplasm]. O-Acetyl-L-serine export via facilitated transport, encoded by AAN80418_1 or AAN80837_1 or AAN81551_1.
- Acetate [periplasm] + Sodium [periplasm] <=> Acetate [cytosol] + Sodium [cytosol]. Na+/Acetate symport (periplasm), encoded by AAN83488_1.
- Adenine [periplasm] + H+ [periplasm] <=> Adenine [cytosol] + H+ [cytosol]. Adenine transport via proton symport (reversible) (periplasm), encoded by AAN82915_1 or AAN83022_1 or AAN83069_1.
- Adenosine [periplasm] + H+ [periplasm] <=> Adenosine [cytosol] + H+ [cytosol]. Adenosine transport in via proton symport (periplasm), encoded by AAN81382_1 or AAN81389_1 or AAN82000_1.
- 2-Oxoglutarate [periplasm] + H+ [periplasm] <=> 2-Oxoglutarate [cytosol] + H+ [cytosol]. 2-oxoglutarate reversible transport via symport (periplasm), encoded by AAN81561_1.
- ATP [cytosol] + H2O [cytosol] + L-Alanine [periplasm] => ADP [cytosol] + L-Alanine [cytosol] + H+ [cytosol] + Phosphate [cytosol]. L-alanine transport via ABC system (periplasm), encoded by AAN82680_1 and AAN82681_1 and AAN82682_1 and AAN82683_1 and AAN82689_1.
- ATP [cytosol] + H2O [cytosol] + D-Alanyl-D-alanine [periplasm] => ADP [cytosol] + D-Alanyl-D-alanine [cytosol] + H+ [cytosol] + Phosphate [cytosol]. D-alanyl-D-alanine (DalaDala) transport via ABC system (periplasm), encoded by (AAN80233_1 and AAN80235_1 and AAN80237_1 and AAN81169_1 and AAN83504_1) or (AAN82791_1 and AAN82792_1 and AAN82793_1 and AAN82794_1 and AAN82797_1) or (AAN83503_1 and AAN83504_1 and AAN83505_1 and AAN83506_1 and AAN83507_1).
- L-Alanine [periplasm] + H+ [periplasm] => L-Alanine [cytosol] + H+ [cytosol]. L-alanine transport in via proton symport (periplasm), encoded by AAN83150_1 or AAN83728_1.
- L-Alanine [periplasm] + Sodium [periplasm] => L-Alanine [cytosol] + Sodium [cytosol]. L-alanine transport in via sodium symport (periplasm), encoded by AAN78511_1.
- ATP [cytosol] + H2O [cytosol] + D-Allose [periplasm] => ADP [cytosol] + D-Allose [cytosol] + H+ [cytosol] + Phosphate [cytosol]. D-allose transport via ABC system (periplasm), encoded by AAN83517_1 and AAN83518_1 and AAN83519_1.
- Allantoin [periplasm] + H+ [periplasm] <=> Allantoin [cytosol] + H+ [cytosol]. Allantoin transport in via proton symport (periplasm), encoded by AAN79102_1.
- L-Asparagine [periplasm] + H+ [periplasm] <=> L-Asparagine [cytosol] + H+ [cytosol]. L-asparagine reversible transport via proton symport (periplasm), encoded by AAN80338_1.
- Arsenite [cytosol] + Sodium [periplasm] => Sodium [cytosol] + Arsenite [periplasm]. Arsenite transporter via sodium antiport (periplasm), no gene assigned.
- H+ [periplasm] + Arsenate [periplasm] <=> Arsenate [cytosol] + H+ [cytosol]. Arsenate reversible transport via symport (periplasm), no gene assigned.
- ATP [cytosol] + H2O [cytosol] + L-Aspartate [periplasm] => ADP [cytosol] + L-Aspartate [cytosol] + H+ [cytosol] + Phosphate [cytosol]. L-aspartate transport via ABC system (periplasm) (EC 3.6.3.21), encoded by (AAN79209_1 and AAN79210_1 and AAN79211_1 and AAN79212_1) or (AAN82474_1 and AAN82475_1 and AAN82476_1 and AAN82477_1).
- L-Aspartate [periplasm] + 2 H+ [periplasm] => L-Aspartate [cytosol] + 2 H+ [cytosol]. Aspartate transport via proton symport (2 H) (periplasm), encoded by AAN82776_1.
- L-Aspartate [periplasm] + 3 H+ [periplasm] => L-Aspartate [cytosol] + 3 H+ [cytosol]. L-asparate transport via proton symport (3 H) (periplasm), encoded by AAN83550_1 or AAN83642_1.
- L-Aspartate [periplasm] + H+ [periplasm] => L-Aspartate [cytosol] + H+ [cytosol]. L-aspartate transport in via proton symport (periplasm), encoded by AAN83500_1.
- Beta-Alanine [periplasm] + H+ [periplasm] => Beta-Alanine [cytosol] + H+ [cytosol]. Beta-alanine transport in via proton symport (periplasm), encoded by AAN83150_1 or AAN83728_1.
- H+ [periplasm] + Butanol [periplasm] <=> H+ [cytosol] + Butanol [cytosol]. Butanol transport via proton symport (periplasm), no gene assigned.
- ATP [cytosol] + H2O [cytosol] + Butanesulfonate [periplasm] => ADP [cytosol] + Butanesulfonate [cytosol] + H+ [cytosol] + Phosphate [cytosol]. Butanesulfonate transport via ABC system (periplasm), encoded by (AAN78950_1 and AAN78951_1 and AAN78953_1) or (AAN79544_1 and AAN79545_1 and AAN79547_1).
- Butyrate (n-C4:0) [periplasm] + H+ [periplasm] <=> Butyrate (n-C4:0) [cytosol] + H+ [cytosol]. Butyrate transport via proton symport, reversible (periplasm), encoded by AAN81220_1.
- H+ [periplasm] + Benzoate [periplasm] => H+ [cytosol] + Benzoate [cytosol]. Benzoate transport in via proton symport (periplasm), encoded by AAN81778_1.
- ATP [cytosol] + H2O [cytosol] + Cys-Gly [periplasm] => ADP [cytosol] + Cys-Gly [cytosol] + H+ [cytosol] + Phosphate [cytosol]. L-Cysteinylglycine (Cys-Gly) transport via ABC system (periplasm), encoded by (AAN80233_1 and AAN80235_1 and AAN80237_1 and AAN81169_1 and AAN83504_1) or (AAN82791_1 and AAN82792_1 and AAN82793_1 and AAN82794_1 and AAN82797_1).
- ATP [cytosol] + H2O [cytosol] + Choline [periplasm] => ADP [cytosol] + Choline [cytosol] + H+ [cytosol] + Phosphate [cytosol]. Choline transport via ABC system (periplasm), encoded by AAN81114_1 and AAN81115_1 and AAN81116_1 and AAN81117_1.
- Choline [periplasm] + H+ [periplasm] => Choline [cytosol] + H+ [cytosol]. Choline transport via proton symport (periplasm), encoded by AAN78915_1.
- Citrate [periplasm] + H+ [periplasm] => Citrate [cytosol] + H+ [cytosol]. CITt kt, encoded by AAN83353_1.
- CO2 [periplasm] <=> CO2 [cytosol]. CO2 transporter via diffusion (periplasm), spontaneous (no gene).
- ATP [cytosol] + H2O [cytosol] + L-Carnitine [periplasm] => ADP [cytosol] + L-Carnitine [cytosol] + H+ [cytosol] + Phosphate [cytosol]. L-carnitine transport via ABC system (periplasm), encoded by AAN81682_1 and AAN81683_1 and AAN81684_1.
- L-Carnitine [periplasm] + H+ [periplasm] <=> L-Carnitine [cytosol] + H+ [cytosol]. L-carnitine outward transport (H+ antiport), encoded by AAN83540_1.
- Gamma-butyrobetaine [cytosol] + L-Carnitine [periplasm] => L-Carnitine [cytosol] + Gamma-butyrobetaine [periplasm]. Carnitine/butyrobetaine antiporter (periplasm), encoded by AAN78547_1.
- Cytosine [periplasm] + H+ [periplasm] => Cytosine [cytosol] + H+ [cytosol]. Cytosine transport in via proton symport (periplasm), encoded by AAN78934_1.
- ATP [cytosol] + H2O [cytosol] + Crotonobetaine [periplasm] => ADP [cytosol] + Crotonobetaine [cytosol] + H+ [cytosol] + Phosphate [cytosol]. Crotonobetaine transport via ABC system (periplasm), encoded by AAN81682_1 and AAN81683_1 and AAN81684_1.
- Crotonobetaine [periplasm] + H+ [periplasm] <=> Crotonobetaine [cytosol] + H+ [cytosol]. Cronobetaine outward transport (H+ antiport), encoded by AAN83540_1.
- Cyanate [periplasm] + H+ [periplasm] => Cyanate [cytosol] + H+ [cytosol]. Cyanate transport via proton symport (periplasm), encoded by AAN80655_1.
- ATP [cytosol] + H2O [cytosol] + D-Cysteine [periplasm] => ADP [cytosol] + D-Cysteine [cytosol] + H+ [cytosol] + Phosphate [cytosol]. D-cysteine uptake via ABC system (periplasm), no gene assigned.
- Cytidine [periplasm] + H+ [periplasm] <=> Cytidine [cytosol] + H+ [cytosol]. Cytidine transport in via proton symport (periplasm), encoded by AAN81382_1 or AAN81389_1 or AAN82000_1.
- Deoxyadenosine [periplasm] + H+ [periplasm] => Deoxyadenosine [cytosol] + H+ [cytosol]. Deoxyadenosine transport in via proton symport (periplasm), encoded by AAN81382_1 or AAN82000_1.
- D-Alanine [periplasm] + H+ [periplasm] => D-Alanine [cytosol] + H+ [cytosol]. D-alanine transport in via proton symport (periplasm), encoded by AAN83150_1 or AAN83728_1.
- ATP [cytosol] + H2O [cytosol] + Meso-2,6-Diaminoheptanedioate [periplasm] => Meso-2,6-Diaminoheptanedioate [cytosol] + ADP [cytosol] + H+ [cytosol] + Phosphate [cytosol]. M-diaminopimelic acid ABC transport (periplasm), no gene assigned.
- Deoxycytidine [periplasm] + H+ [periplasm] => Deoxycytidine [cytosol] + H+ [cytosol]. Deoxycytidine transport in via proton symport (periplasm), encoded by AAN81382_1 or AAN82000_1.
- 2-Dehydro-3-deoxy-D-gluconate [periplasm] + H+ [periplasm] <=> 2-Dehydro-3-deoxy-D-gluconate [cytosol] + H+ [cytosol]. 2-dehydro-3-deoxy-D-gluconate transport via proton symport, reversible (periplasm), encoded by AAN83289_1.
- Deoxyguanosine [periplasm] + H+ [periplasm] => Deoxyguanosine [cytosol] + H+ [cytosol]. Deoxyguanosine transport in via proton symport (periplasm), encoded by AAN82000_1.
- Dihydroxyacetone [periplasm] <=> Dihydroxyacetone [cytosol]. Dihydroxyacetone transport via facilitated diffusion (periplasm), no gene assigned.
- Deoxyinosine [periplasm] + H+ [periplasm] => Deoxyinosine [cytosol] + H+ [cytosol]. Deoxyinosine transport in via proton symport (periplasm), encoded by AAN82000_1.
- H+ [periplasm] + D-Lactate [periplasm] <=> H+ [cytosol] + D-Lactate [cytosol]. D-lactate transport via proton symport (periplasm), encoded by AAN82150_1 or AAN82861_1.
- H+ [periplasm] + Deoxyribose [periplasm] <=> H+ [cytosol] + Deoxyribose [cytosol]. Deoxy D ribose transport via proton symport periplasm, encoded by AAN78820_1.
- H+ [periplasm] + D-Serine [periplasm] => H+ [cytosol] + D-Serine [cytosol]. D-serine transport in via proton symport (periplasm), encoded by AAN83150_1 or AAN83728_1.
- Deoxyuridine [periplasm] + H+ [periplasm] => Deoxyuridine [cytosol] + H+ [cytosol]. Deoxyuridine transport in via proton symport (periplasm), encoded by AAN81382_1 or AAN82000_1.
- H+ [periplasm] + 1-deoxy-D-xylulose [periplasm] => 1-deoxy-D-xylulose [cytosol] + H+ [cytosol]. 1-deoxy-d-xyluose transport, no gene assigned.
- ATP [cytosol] + H2O [cytosol] + Ethanesulfonate [periplasm] => ADP [cytosol] + Ethanesulfonate [cytosol] + H+ [cytosol] + Phosphate [cytosol]. Ethanesulfonate transport via ABC system (periplasm), encoded by AAN79544_1 and AAN79545_1 and AAN79547_1.
- Ethanol [periplasm] <=> Ethanol [cytosol]. Ethanol reversible transport via diffusion (periplasm), spontaneous (no gene).
- 2 Phosphate [cytosol] + D-Fructose 6-phosphate [periplasm] => D-Fructose 6-phosphate [cytosol] + 2 Phosphate [periplasm]. Fructose-6-phosphate transport via phosphate antiport (periplasm), encoded by AAN83024_1.
- Formaldehyde [periplasm] <=> Formaldehyde [cytosol]. Formaldehyde transport via diffusion (periplasm), spontaneous (no gene).
- GTP [cytosol] + H2O [cytosol] + Fe2+ [periplasm] => Fe2+ [cytosol] + GDP [cytosol] + H+ [cytosol] + Phosphate [cytosol]. Iron (II) transport via ABC system (GTP) (periplasm), encoded by AAN80126_1.
- GTP [cytosol] + H2O [cytosol] + Fe3+ [periplasm] => Fe3+ [cytosol] + GDP [cytosol] + H+ [cytosol] + Phosphate [cytosol]. Iron (III) transport via ABC system (GTP) (periplasm), encoded by AAN80126_1.
- ATP [cytosol] + Enterochelin [cytosol] + H2O [cytosol] => ADP [cytosol] + H+ [cytosol] + Phosphate [cytosol] + Enterochelin [periplasm]. Enterochelin transport2 via ABC system periplasm, encoded by AAN79727_1.
- Enterochelin [cytosol] + H+ [periplasm] => H+ [cytosol] + Enterochelin [periplasm]. Enterochelin transport (secretion), encoded by AAN79153_1.
- Formamide [cytosol] <=> Formamide [periplasm]. Formamide transport, no gene assigned.
- D-Fructuronate [periplasm] + H+ [periplasm] <=> D-Fructuronate [cytosol] + H+ [cytosol]. D-fructuronate transport via proton symport, reversible (periplasm), encoded by AAN83823_1.
- L-Fucose [periplasm] + H+ [periplasm] <=> L-Fucose [cytosol] + H+ [cytosol]. L-fucose transport via proton symport (periplasm), encoded by AAN81817_1.
- Fumarate [periplasm] + 2 H+ [periplasm] => Fumarate [cytosol] + 2 H+ [cytosol]. Fumarate transport via proton symport (2 H) (periplasm), encoded by AAN82776_1.
- Succinate [cytosol] + Fumarate [periplasm] <=> Fumarate [cytosol] + Succinate [periplasm]. Succinate:fumarate antiporter (periplasm), encoded by AAN79185_1 or AAN83550_1 or AAN83642_1.
- 2 H+ [periplasm] + Succinate [periplasm] => 2 H+ [cytosol] + Succinate [cytosol]. Succinate transport via proton symport (2 H) (periplasm), encoded by AAN82776_1.
- Succinate [cytosol] + Citrate [periplasm] => Citrate [cytosol] + Succinate [periplasm]. Citrate transport via succinate antiport (periplasm), encoded by AAN79175_1.
- 3 H+ [periplasm] + Succinate [periplasm] => 3 H+ [cytosol] + Succinate [cytosol]. Succintate transport via proton symport (3 H) (periplasm), encoded by AAN83550_1 or AAN83642_1.
- Succinate [cytosol] + L-tartrate [periplasm] <=> L-tartrate [cytosol] + Succinate [periplasm]. Tartrate/succinate antiporter (periplasm), encoded by AAN82259_1.
- Fumarate [periplasm] + 3 H+ [periplasm] => Fumarate [cytosol] + 3 H+ [cytosol]. Fumarate transport via proton symport (3 H) (periplasm), encoded by AAN79185_1 or AAN83550_1 or AAN83642_1.
- ATP [cytosol] + H2O [cytosol] + Sn-Glycero-3-phosphocholine [periplasm] => ADP [cytosol] + Sn-Glycero-3-phosphocholine [cytosol] + H+ [cytosol] + Phosphate [cytosol]. Sn-glycerol-3-phosphocholine transport via ABC system (periplasm), encoded by AAN82675_1 and AAN82676_1 and AAN82677_1 and AAN82678_1.
- ATP [cytosol] + H2O [cytosol] + Sn-Glycero-3-phosphoethanolamine [periplasm] => ADP [cytosol] + Sn-Glycero-3-phosphoethanolamine [cytosol] + H+ [cytosol] + Phosphate [cytosol]. Sn-glycerol-3-phosphoethanolamine transport via ABC system (periplasm), encoded by AAN82675_1 and AAN82676_1 and AAN82677_1 and AAN82678_1.
- ATP [cytosol] + H2O [cytosol] + Glycerophosphoglycerol [periplasm] => ADP [cytosol] + Glycerophosphoglycerol [cytosol] + H+ [cytosol] + Phosphate [cytosol]. Sn-glycerol-3-phosphoglycerol transport via ABC system (periplasm), encoded by AAN82675_1 and AAN82676_1 and AAN82677_1 and AAN82678_1.
- ATP [cytosol] + H2O [cytosol] + Sn-Glycero-3-phospho-1-inositol [periplasm] => ADP [cytosol] + Sn-Glycero-3-phospho-1-inositol [cytosol] + H+ [cytosol] + Phosphate [cytosol]. Sn-glycerol-3-phosphoethanolamine transport via ABC system (periplasm), encoded by AAN82675_1 and AAN82676_1 and AAN82677_1 and AAN82678_1.
- ATP [cytosol] + H2O [cytosol] + Glycerophosphoserine [periplasm] => ADP [cytosol] + Glycerophosphoserine [cytosol] + H+ [cytosol] + Phosphate [cytosol]. Sn-glycerol-3-phosphoserine transport via ABC system (periplasm), encoded by AAN82675_1 and AAN82676_1 and AAN82677_1 and AAN82678_1.
- 2 Phosphate [cytosol] + D-Glucose 6-phosphate [periplasm] => D-Glucose 6-phosphate [cytosol] + 2 Phosphate [periplasm]. Glucose-6-phosphate transport via phosphate antiport (periplasm), encoded by AAN83024_1.
- ATP [cytosol] + H2O [cytosol] + D-Galactose [periplasm] => ADP [cytosol] + D-Galactose [cytosol] + H+ [cytosol] + Phosphate [cytosol]. D-galactose transport via ABC system (periplasm) (EC 3.6.3.17), encoded by (AAN81138_1 and AAN81139_1 and AAN81140_1) or (AAN83746_1 and AAN83747_1 and AAN83748_1 and AAN83749_1).
- L-Galactonate [periplasm] + H+ [periplasm] => L-Galactonate [cytosol] + H+ [cytosol]. L-galactonate transport via proton symport (periplasm), encoded by AAN83349_1.
- D-Galactonate [periplasm] + H+ [periplasm] => D-Galactonate [cytosol] + H+ [cytosol]. D-galactonate transport via proton symport (periplasm), encoded by AAN83047_1.
- D-Galactarate [periplasm] + H+ [periplasm] <=> D-Galactarate [cytosol] + H+ [cytosol]. D-galactarte transport via proton symport, reversible (periplasm), encoded by AAN81800_1 or AAN82323_1.
- D-Galactose [periplasm] + H+ [periplasm] => D-Galactose [cytosol] + H+ [cytosol]. D-galactose transport in via proton symport (periplasm), encoded by AAN81977_1.
- D-Galacturonate [periplasm] + H+ [periplasm] <=> D-Galacturonate [cytosol] + H+ [cytosol]. D-galacturonate transport via proton symport, reversible (periplasm), encoded by AAN79077_1 or AAN82296_1 or AAN83719_1.
- 2 Phosphate [cytosol] + D-Glucosamine 6-phosphate [periplasm] => D-Glucosamine 6-phosphate [cytosol] + 2 Phosphate [periplasm]. D-Glucosamine 6-phosphate transport via phosphate antiport (periplasm), encoded by AAN83024_1.
- ATP [cytosol] + H2O [cytosol] + D-Glucose [periplasm] => ADP [cytosol] + D-Glucose [cytosol] + H+ [cytosol] + Phosphate [cytosol]. D-glucose transport via ABC system (periplasm) (EC 3.6.3.17), encoded by AAN81138_1 and AAN81139_1 and AAN81140_1.
- D-Gluconate [periplasm] + H+ [periplasm] <=> D-Gluconate [cytosol] + H+ [cytosol]. D-gluconate transport via proton symport, reversible (periplasm), encoded by AAN81350_1 or AAN82630_1 or AAN82662_1 or AAN83788_1 or AAN83823_1.
- D-Glucarate [periplasm] + H+ [periplasm] <=> D-Glucarate [cytosol] + H+ [cytosol]. D-glucarate transport via proton symport, reversible (periplasm), encoded by AAN81800_1 or AAN82323_1.
- D-Glucose [periplasm] + H+ [periplasm] => D-Glucose [cytosol] + H+ [cytosol]. D-glucose transport in via proton symport (periplasm), encoded by AAN81977_1.
- D-Glucuronate [periplasm] + H+ [periplasm] <=> D-Glucuronate [cytosol] + H+ [cytosol]. D-glucuronate transport via proton symport, reversible (periplasm), encoded by AAN79077_1 or AAN82296_1 or AAN83289_1 or AAN83719_1.
- ATP [cytosol] + H2O [cytosol] + L-Glutamine [periplasm] => ADP [cytosol] + L-Glutamine [cytosol] + H+ [cytosol] + Phosphate [cytosol]. L-glutamine transport via ABC system (periplasm) (EC 3.6.3.21), encoded by AAN79367_1 and AAN79368_1 and AAN79369_1.
- ATP [cytosol] + H2O [cytosol] + L-Glutamate [periplasm] => ADP [cytosol] + L-Glutamate [cytosol] + H+ [cytosol] + Phosphate [cytosol]. L-glutamate transport via ABC system (periplasm) (EC 3.6.3.21), encoded by (AAN79209_1 and AAN79210_1 and AAN79211_1 and AAN79212_1) or (AAN82474_1 and AAN82475_1 and AAN82476_1 and AAN82477_1).
- 4-Aminobutanoate [cytosol] + L-Glutamate [periplasm] <=> L-Glutamate [cytosol] + 4-Aminobutanoate [periplasm]. 4-aminobutyrate/glutamate antiport (periplasm), encoded by AAN80379_1.
- 4-Aminobutanoate [periplasm] + H+ [periplasm] => 4-Aminobutanoate [cytosol] + H+ [cytosol]. 4-aminobutyrate transport in via proton symport (periplasm), encoded by AAN81663_1.
- L-Glutamate [periplasm] + H+ [periplasm] <=> L-Glutamate [cytosol] + H+ [cytosol]. L-glutamate transport via proton symport, reversible (periplasm), encoded by AAN83500_1.
- L-Glutamate [periplasm] + Sodium [periplasm] => L-Glutamate [cytosol] + Sodium [cytosol]. Na+/glutamate symport (periplasm), encoded by AAN82914_1.
- D-Glyceraldehyde [periplasm] <=> D-Glyceraldehyde [cytosol]. Glyceraldehyde facilitated diffusion (periplasm), encoded by AAN83307_1.
- ATP [cytosol] + H2O [cytosol] + Glycine betaine [periplasm] => ADP [cytosol] + Glycine betaine [cytosol] + H+ [cytosol] + Phosphate [cytosol]. Glycine betaine transport via ABC system (periplasm), encoded by AAN81114_1 and AAN81115_1 and AAN81116_1 and AAN81117_1.
- Glycine betaine [periplasm] + H+ [periplasm] => Glycine betaine [cytosol] + H+ [cytosol]. Glycine betaine transport via proton symport (periplasm), encoded by AAN83540_1.
- ATP [cytosol] + H2O [cytosol] + Glycerol 2-phosphate [periplasm] => ADP [cytosol] + Glycerol 2-phosphate [cytosol] + H+ [cytosol] + Phosphate [cytosol]. Sn-Glycerol 2-phosphate transport via ABC system (periplasm), encoded by AAN82675_1 and AAN82676_1 and AAN82677_1 and AAN82678_1.
- ATP [cytosol] + H2O [cytosol] + Glycerol 3-phosphate [periplasm] => ADP [cytosol] + Glycerol 3-phosphate [cytosol] + H+ [cytosol] + Phosphate [cytosol]. Sn-Glycerol 3-phosphate transport via ABC system (periplasm) (EC 3.6.3.20), encoded by AAN82675_1 and AAN82676_1 and AAN82677_1 and AAN82678_1.
- Phosphate [cytosol] + Glycerol 3-phosphate [periplasm] => Glycerol 3-phosphate [cytosol] + Phosphate [periplasm]. Glycerol-3-phosphate : phosphate antiporter (periplasm), encoded by AAN81235_1.
- (R)-Glycerate [periplasm] + H+ [periplasm] <=> (R)-Glycerate [cytosol] + H+ [cytosol]. D-glycerate transport via proton symport, reversible (periplasm), encoded by AAN81800_1 or AAN82323_1.
- Glycolate [periplasm] + H+ [periplasm] <=> Glycolate [cytosol] + H+ [cytosol]. Glycolate transport via proton symport, reversible (periplasm), encoded by AAN82150_1 or AAN82861_1.
- Glycolate [periplasm] + Sodium [periplasm] => Glycolate [cytosol] + Sodium [cytosol]. Glycolate transport via sodium symport (periplasm), encoded by AAN83488_1.
- Glycerol [cytosol] <=> Glycerol [periplasm]. Glycerol transport via channel (periplasm), encoded by AAN83307_1 (can also be spontaneous).
- Glycine [periplasm] + H+ [periplasm] => Glycine [cytosol] + H+ [cytosol]. Glycine transport in via proton symport (periplasm), encoded by AAN83150_1 or AAN83728_1.
- Glycine [periplasm] + Sodium [periplasm] => Glycine [cytosol] + Sodium [cytosol]. Glycine transport in via sodium symport (periplasm), encoded by AAN78511_1.
- Guanosine [periplasm] + H+ [periplasm] => Guanosine [cytosol] + H+ [cytosol]. Guanosine transport in via proton symport (periplasm), encoded by AAN82000_1.
- Guanine [periplasm] + H+ [periplasm] => Guanine [cytosol] + H+ [cytosol]. Guanine transport in via proton symport (periplasm), encoded by AAN82915_1.
- H2O [periplasm] <=> H2O [cytosol]. H2O transport via diffusion (periplasm), encoded by AAN79482_1 (can also be spontaneous).
- Hydrogen sulfide [cytosol] => Hydrogen sulfide [periplasm]. H2s transport (periplasm), spontaneous (no gene).
- H2 [periplasm] <=> H2 [cytosol]. Hydrogen transport diffusion (periplasm), spontaneous (no gene).
- 3-hydroxycinnamic acid [periplasm] + H+ [periplasm] <=> 3-hydroxycinnamic acid [cytosol] + H+ [cytosol]. 3-hydroxycinnamic acid transport via proton symport, reversible (periplasm), encoded by AAN80638_1.
- H+ [periplasm] + Hexanoate (n-C6:0) [periplasm] <=> H+ [cytosol] + Hexanoate (n-C6:0) [cytosol]. Hexanoate transport via proton symport, reversible (periplasm), encoded by AAN81220_1.
- ATP [cytosol] + H2O [cytosol] + L-Histidine [periplasm] => ADP [cytosol] + H+ [cytosol] + L-Histidine [cytosol] + Phosphate [cytosol]. L-histidine transport via ABC system (periplasm) (EC 3.6.3.21), encoded by (AAN81302_1 and AAN81303_1 and AAN81304_1 and AAN81305_1) or (AAN82474_1 and AAN82475_1 and AAN82476_1 and AAN82477_1).
- H+ [periplasm] + L-Histidine [periplasm] <=> H+ [cytosol] + L-Histidine [cytosol]. L-histidine reversible transport via proton symport (periplasm), encoded by AAN78629_1.
- L-Homoserine [cytosol] + H+ [periplasm] => H+ [cytosol] + L-Homoserine [periplasm]. L-homoserineserine efflux via proton symport, encoded by AAN79372_1 or AAN80664_1 or AAN83179_1.
- 3-(3-hydroxy-phenyl)propionate [periplasm] + H+ [periplasm] <=> 3-(3-hydroxy-phenyl)propionate [cytosol] + H+ [cytosol]. 3-(3-hydroxyphenyl)propionate transport via proton symport, reversible (periplasm), encoded by AAN80638_1.
- H+ [periplasm] + Isocitrate [periplasm] <=> H+ [cytosol] + Isocitrate [cytosol]. ICITt kt, encoded by AAN83353_1.
- H+ [periplasm] + L-Idonate [periplasm] <=> H+ [cytosol] + L-Idonate [cytosol]. L-idonate transport via proton symport, reversible (periplasm) (EC 3.6.3), encoded by AAN83788_1.
- ATP [cytosol] + H2O [cytosol] + L-Isoleucine [periplasm] => ADP [cytosol] + H+ [cytosol] + L-Isoleucine [cytosol] + Phosphate [cytosol]. L-isoleucine transport via ABC system (periplasm), encoded by (AAN82474_1 and AAN82475_1 and AAN82476_1 and AAN82477_1) or (AAN82680_1 and AAN82681_1 and AAN82682_1 and AAN82683_1 and AAN82689_1).
- H+ [periplasm] + L-Isoleucine [periplasm] <=> H+ [cytosol] + L-Isoleucine [cytosol]. L-isoleucine reversible transport via proton symport (periplasm), encoded by AAN78989_1.
- Myo-Inositol [periplasm] + Sodium [periplasm] => Myo-Inositol [cytosol] + Sodium [cytosol]. Na+/myo-inositol symporter (periplasm), encoded by AAN83037_1.
- H+ [periplasm] + Inosine [periplasm] <=> H+ [cytosol] + Inosine [cytosol]. Inosine transport in via proton symport (periplasm), encoded by AAN81389_1 or AAN82000_1.
- ATP [cytosol] + H2O [cytosol] + Isethionic acid [periplasm] => ADP [cytosol] + H+ [cytosol] + Isethionic acid [cytosol] + Phosphate [cytosol]. Isethionate transport via ABC system (periplasm), encoded by (AAN78950_1 and AAN78951_1 and AAN78953_1) or (AAN79544_1 and AAN79545_1 and AAN79547_1).
- ATP [cytosol] + H2O [cytosol] + KDO(2)-lipid IV(A) [cytosol] => ADP [cytosol] + H+ [cytosol] + Phosphate [cytosol] + KDO(2)-lipid IV(A) [periplasm]. KDO(2)-lipid IV A transport via ABC system (periplasm), encoded by AAN79043_1 or AAN79524_1.
- L-alanine-D-glutamate [periplasm] + H+ [periplasm] => L-alanine-D-glutamate [cytosol] + H+ [cytosol]. L-alanyl-D-glutamate transport in via proton symport (periplasm), encoded by AAN79261_1 or AAN80486_1 or AAN82731_1 or AAN83561_1.
- L-alanine-L-glutamate [periplasm] + H+ [periplasm] => L-alanine-L-glutamate [cytosol] + H+ [cytosol]. L-alanyl-L-glutamate transport in via proton symport (periplasm), encoded by AAN79261_1 or AAN80486_1 or AAN82731_1 or AAN83561_1.
- ATP [cytosol] + H2O [cytosol] + L-Leucine [periplasm] => ADP [cytosol] + H+ [cytosol] + L-Leucine [cytosol] + Phosphate [cytosol]. L-leucine transport via ABC system (periplasm), encoded by (AAN82474_1 and AAN82475_1 and AAN82476_1 and AAN82477_1) or (AAN82680_1 and AAN82681_1 and AAN82682_1 and AAN82683_1 and AAN82684_1) or (AAN82680_1 and AAN82681_1 and AAN82682_1 and AAN82683_1 and AAN82689_1).
- H+ [periplasm] + L-Leucine [periplasm] <=> H+ [cytosol] + L-Leucine [cytosol]. L-leucine reversible transport via proton symport (periplasm), encoded by AAN78989_1.
- H+ [periplasm] + Lipoate [periplasm] => H+ [cytosol] + Lipoate [cytosol]. Lipoate transport via proton symport (periplasm), no gene assigned.
- H+ [periplasm] + L-Lactate [periplasm] <=> H+ [cytosol] + L-Lactate [cytosol]. L-lactate reversible transport via proton symport (periplasm), encoded by AAN82150_1 or AAN82861_1.
- H+ [periplasm] + L-Lyxose [periplasm] => H+ [cytosol] + L-Lyxose [cytosol]. L-Lyxose transport via proton symport (periplasm), encoded by AAN83285_1.
- 2 H+ [periplasm] + D-Malate [periplasm] => 2 H+ [cytosol] + D-Malate [cytosol]. D-Malate transport via proton symport (2 H) (periplasm), encoded by AAN82776_1.
- 2 H+ [periplasm] + L-Malate [periplasm] => 2 H+ [cytosol] + L-Malate [cytosol]. Malate transport via proton symport (2 H) (periplasm), encoded by AAN82776_1.